AGORA2 Bifidobacterium stercoris DSM 24849: Pyruvate metabolism
Organism: Bifidobacterium stercoris DSM 24849
12 reactions and 10 genes.

- Acetaldehyde + Coenzyme A + Nicotinamide adenine dinucleotide <=> Acetyl-CoA + proton + Nicotinamide adenine dinucleotide - reduced in the cytosol. acetaldehyde dehydrogenase (acetylating) (EC 1.2.1.10), encoded by g.239977.CDS.1154. MetaNetX MNXR353.
- Acetyl-CoA + Carboxybiotin-carboxyl-carrier protein => Holocarboxylase (biotin covalent bound to Lys residue of apoC) + Malonyl-CoA in the cytosol. Acetyl-CoA:carbon-dioxide ligase (ADP-forming) (EC 6.4.1.2), encoded by g.239977.CDS.1876 and g.239977.CDS.1876. MetaNetX MNXR48676.
- Acetyl-CoA + hydrogenphosphate <=> Acetyl phosphate + Coenzyme A in the cytosol. phosphotransacetylase (EC 2.3.1.8), encoded by g.239977.CDS.789. MetaNetX MNXR4502.
- Acetate + ATP <=> Acetyl phosphate + ADP in the cytosol. acetate kinase (EC 2.7.2.1), encoded by g.239977.CDS.996. MetaNetX MNXR390.
- Carbon dioxide + Nicotinamide adenine dinucleotide - reduced + Succinyl-CoA => 2-Oxoglutarate + Coenzyme A + Nicotinamide adenine dinucleotide in the cytosol. 2-Oxogluterate synthase (EC 1.2.4.2, 1.8.1.4, 2.3.1.61), encoded by g.239977.CDS.389. MetaNetX MNXR595.
- D-Glyceraldehyde + proton + Nicotinamide adenine dinucleotide - reduced <=> Glycerol + Nicotinamide adenine dinucleotide in the cytosol. alcohol dehydrogenase (glycerol) (EC 1.1.1.1), encoded by g.239977.CDS.1154. MetaNetX MNXR68334.
- glycolaldehyde + proton + Nicotinamide adenine dinucleotide - reduced <=> 1,2-Ethanediol + Nicotinamide adenine dinucleotide in the cytosol. Lactaldehyde reductase (glycolaldehyde), encoded by g.239977.CDS.1343. MetaNetX MNXR14888.
- 2 Ferricytochrome c + L-lactate => 2 Ferrocytochrome C + 2 proton + Pyruvate in the cytosol. L-Lactate dehydrogenase, irreversible, encoded by g.239977.CDS.552.
- Coenzyme A + Pyruvate => Acetyl-CoA + Formate in the cytosol. pyruvate formate lyase (EC 2.3.1.54), encoded by g.239977.CDS.234 or g.239977.CDS.136. MetaNetX MNXR4175.
- L-lactate + Ubiquinone-8 => Pyruvate + Ubiquinol-8 in the cytosol. L-Lactate dehydrogenase (ubiquinone) (EC 1.1.2.3), encoded by g.239977.CDS.552. MetaNetX MNXR55668.
- L-lactate + Menaquinone 8 => Menaquinol 8 + Pyruvate in the cytosol. L-Lactate dehydrogenase (menaquinone) (EC 1.1.2.3), encoded by g.239977.CDS.552. MetaNetX MNXR69304.
- Carbon dioxide + Water + Phosphoenolpyruvate => proton + Oxaloacetate + hydrogenphosphate in the cytosol. phosphoenolpyruvate carboxylase (EC 4.1.1.31), encoded by g.239977.CDS.1802.

Genes: g.239977.CDS.1154, g.239977.CDS.1876, g.239977.CDS.996, g.239977.CDS.389, g.239977.CDS.1343, g.239977.CDS.552, g.239977.CDS.234, g.239977.CDS.136, g.239977.CDS.1802, g.239977.CDS.789